Biosynthesis of siderophore group nonribosomal peptides in Solibacillus silvestris (strain StLB046)
Subsystem of Path2Models BMID000000142344, a genome-scale metabolic model of Solibacillus silvestris (strain StLB046). It holds 3 reactions and 4 genes.
The model assigns no subsystems; reactions are grouped by the KEGG pathway of their KEGG reaction, so a group may be only a fragment of its pathway. Arrows are two-way because the pipeline did not curate directions.

reaction | equation | compartment | EC | gene rule | PMID
MNXR3070_i: chorismate hydroxymutase | chorismate(2-) <-> isochorismate(2-) | intracellular | 5.4.4.2, 5.4.99.6 | SSIL_0947 or SSIL_1095 | -
MNXR3071_i: Isochorismate pyruvate-hydrolase | H2O + isochorismate(2-) <-> 2,3-dihydroxy-2,3-dihydrobenzoate + pyruvate | intracellular | 3.3.2.1 | SSIL_0948 | -
MNXR1542_i: 2,3-dihydro-2,3-dihydroxybenzoate:NAD+ oxidoreductase | H(+) + NADH(2-) + 2,3-dihydroxybenzoate <-> 2,3-dihydroxy-2,3-dihydrobenzoate + NAD(+) | intracellular | 1.3.1.28 | SSIL_0946 | -